One subsystem of Sphingomonas_sp_MAG_02_testmultiplegenomes (TheMEMOLab/SalmonMicrobialGenomeAtlas_SMGA), a genome-scale metabolic model of an organism or community that the file does not name: 10 reactions and 13 genes.

- 2 Acetyl-CoA <-> Acetoacetyl-CoA + CoA in the cytosol. Acetyl Coenzyme A C-Acetyltransferase (EC 2.3.1.9), encoded by (Sphingomonas_sp._MAG_02__testmultiplegenomes.RAST.CDS.569 or Sphingomonas_sp._MAG_02__testmultiplegenomes.RAST.CDS.2262 or Sphingomonas_sp._MAG_02__testmultiplegenomes.RAST.CDS.3713) or (Sphingomonas_sp._MAG_02__testmultiplegenomes.RAST.CDS.2262 or Sphingomonas_sp._MAG_02__testmultiplegenomes.RAST.CDS.569).
- chorismate + L-glutamine -> anthranilate + L-glutamate + H+ + Pyruvate in the cytosol. anthranilate synthase (EC 4.1.3.27), encoded by (Sphingomonas_sp._MAG_02__testmultiplegenomes.RAST.CDS.1227 or Sphingomonas_sp._MAG_02__testmultiplegenomes.RAST.CDS.135) and Sphingomonas_sp._MAG_02__testmultiplegenomes.RAST.CDS.133.
- chorismate + Ammonium -> anthranilate + H2O + H+ + Pyruvate in the cytosol. anthranilate synthase 2 (EC 4.1.3.27), encoded by Sphingomonas_sp._MAG_02__testmultiplegenomes.RAST.CDS.133 and (Sphingomonas_sp._MAG_02__testmultiplegenomes.RAST.CDS.135 or Sphingomonas_sp._MAG_02__testmultiplegenomes.RAST.CDS.1227).
- H2O + 3-hydroxy-L-kynurenine -> 3-hydroxyanthranilate + L-alanine in the cytosol. 3-Hydroxy-L-Kynurenine Hydrolase (EC 3.7.1.3), encoded by Sphingomonas_sp._MAG_02__testmultiplegenomes.RAST.CDS.3468.
- L-kynurenine + H2O -> L-alanine + anthranilate + H+ in the cytosol. Kynureninase (EC 3.7.1.3), encoded by Sphingomonas_sp._MAG_02__testmultiplegenomes.RAST.CDS.3468.
- N-(5-Phospho-D-ribosyl)anthranilate <-> 1-(2-Carboxyphenylamino)-1-deoxy-D-ribulose 5-phosphate in the cytosol. phosphoribosylanthranilate isomerase (EC 5.3.1.24), encoded by Sphingomonas_sp._MAG_02__testmultiplegenomes.RAST.CDS.2307 or Sphingomonas_sp._MAG_02__testmultiplegenomes.RAST.CDS.2025.
- C-(3-Indolyl)-glycerol 3-phosphate + L-serine -> Glyceraldehyde 3-phosphate + H2O + L-tryptophan in the cytosol. tryptophan synthase (indoleglycerol phosphate) (EC 4.2.1.20), encoded by (Sphingomonas_sp._MAG_02__testmultiplegenomes.RAST.CDS.2492 or Sphingomonas_sp._MAG_02__testmultiplegenomes.RAST.CDS.2024) and Sphingomonas_sp._MAG_02__testmultiplegenomes.RAST.CDS.2491.
- C-(3-Indolyl)-glycerol 3-phosphate <-> Glyceraldehyde 3-phosphate + Indole in the cytosol. (1S,2R)-1-C-(indol-3-yl)glycerol 3-phosphate, encoded by (Sphingomonas_sp._MAG_02__testmultiplegenomes.RAST.CDS.2492 or Sphingomonas_sp._MAG_02__testmultiplegenomes.RAST.CDS.2024) and Sphingomonas_sp._MAG_02__testmultiplegenomes.RAST.CDS.2491.
- Indole + L-serine -> H2O + L-tryptophan in the cytosol. tryptophan synthase (indole) (EC 4.2.1.122, 4.2.1.20), encoded by Sphingomonas_sp._MAG_02__testmultiplegenomes.RAST.CDS.2491 and (Sphingomonas_sp._MAG_02__testmultiplegenomes.RAST.CDS.2024 or Sphingomonas_sp._MAG_02__testmultiplegenomes.RAST.CDS.2492).
- O2 + L-tryptophan -> N-formyl-L-kynurenine in the cytosol. L-Tryptophan:Oxygen 2, 3-Oxidoreductase (Decyclizing) (EC 1.13.11.11, 1.13.11.52), encoded by Sphingomonas_sp._MAG_02__testmultiplegenomes.RAST.CDS.431.

Subsystem: Tryptophan metabolism